Pathway: Nucleotide metabolism - Angustibacter sp. McL0619
KEGG pathway angu01232
Organism: Angustibacter sp. McL0619
Genes are placed on KEGG's reference pathway by orthology. The organism may not use every step.
Only part of this genome's gene assignments is listed here.
Class: Pathway map

Reactions:
- Xanthosine 5'-phosphate => GMP. ATP + Xanthosine 5'-phosphate + Ammonia <=> AMP + Diphosphate + GMP (R01230, EC 6.3.5.2). Catalysed by GMP synthase (glutamine-hydrolysing): guaA (ACPPVT_18720).
- Xanthosine 5'-phosphate => GMP. ATP + Xanthosine 5'-phosphate + L-Glutamine + H2O <=> AMP + Diphosphate + GMP + L-Glutamate (R01231, EC 6.3.5.2). Catalysed by GMP synthase (glutamine-hydrolysing): guaA.
- dCTP => dUTP. dCTP + H2O <=> dUTP + Ammonia (R02325, EC 3.5.4.13). Catalysed by dCTP deaminase: dcd (ACPPVT_01115).
